One subsystem of YL44 (AGStecher/OMM12-Resource), a genome-scale metabolic model of Akkermansia muciniphila: 9 reactions and 4 genes.

1. ATP:nicotinamide-nucleotide adenylyltransferase, EC 2.7.7.18
   ATP + Nicotinamide ribonucleotide ⇌ PPi + NAD  (cytosol)
   KEGG R00137; MetaNetX MNXR95841

2. L-Aspartic acid:oxygen oxidoreductase (deaminating), EC 1.4.3.16
   H2O + O2 + L-Aspartate → H2O2 + NH3 + Oxaloacetate  (cytosol)
   Genes: QQR33218_1
   KEGG R00357; MetaNetX MNXR96088

3. L-aspartate:oxygen oxidoreductase, EC 1.4.3.16
   O2 + L-Aspartate → H+ + H2O2 + Iminoaspartate  (cytosol)
   Genes: QQR33218_1
   KEGG R00481; MetaNetX MNXR96094

4. glycerone phosphate:iminosuccinate alkyltransferase (cyclizing), EC 2.5.1.72
   Iminoaspartate + Glycerone-phosphate → 2 H2O + Phosphate + Quinolinate  (cytosol)
   Genes: QQR34232_1
   KEGG R04292; MetaNetX MNXR103400

5. Nicotinate-nucleotide:pyrophosphate phosphoribosyltransferase (carboxylating), EC 2.4.2.19
   H+ + PRPP + Quinolinate → PPi + CO2 + Nicotinate ribonucleotide  (cytosol)
   Genes: QQR33409_1
   KEGG R03348; MetaNetX MNXR101980

6. ATP:nicotinamide-nucleotide adenylyltransferase, EC 2.7.7.18
   ATP + Nicotinate ribonucleotide ⇌ PPi + Deamido-NAD  (cytosol)
   KEGG R03005; MetaNetX MNXR101978

7. deamido-NAD+:ammonia ligase (AMP-forming), EC 6.3.5.1
   NH3 + ATP + Deamido-NAD → PPi + 2 H+ + NAD + AMP  (cytosol)
   Genes: QQR32748_1
   KEGG R00189; MetaNetX MNXR101897

8. Deamido-NAD+:L-glutamine amido-ligase (AMP-forming), EC 6.3.5.1
   H2O + ATP + L-Glutamine + Deamido-NAD → PPi + 2 H+ + NAD + L-Glutamate + AMP  (cytosol)
   Genes: QQR32748_1
   KEGG R00257; MetaNetX MNXR97678

9. L-aspartate : fumarate oxidoreductase (deaminating), EC 1.4.3.16
   L-Aspartate + Fumarate → H+ + Succinate + Iminoaspartate  (cytosol)
   Genes: QQR33218_1

Subsystem: NAD de novo biosynthesis I (from aspartate)